AGORA2 Enterococcus faecalis T1: Glyoxylate and dicarboxylate metabolism
Organism: Enterococcus faecalis T1
5 reactions and 7 genes.

- 2-Hydroxy-3-oxoadipate + CO2 <-> 2-Oxoglutarate + glyoxylate + H+ in the cytosol. 2-Hydroxy-3-oxoadipate glyoxylate-lyase (carboxylating), encoded by EFAG_RS08085.
- glyoxylate + H2O + NAD+ -> 2 H+ + NADH + oxalate(2-) in the cytosol. Glyoxylate Oxidase, encoded by WP_002356250.1 or WP_002357511.1.
- 2-phosphonatoglycolate(3-) + H2O -> glycolate + phosphate in the cytosol. Phosphoglycolate Phosphatase (EC 3.1.3.18), encoded by EFAG_RS07225 or WP_002355436.1.
- 2-Hydroxy-3-oxopropanoate + H+ + NADH -> D-glycerate + NAD+ in the cytosol. tartronate semialdehyde reductase irreversible, encoded by (EFAG_RS11865 or WP_002356274.1) or (EFAG_RS11865 or WP_002356274.1).
- 2-Hydroxy-3-oxopropanoate + H+ + NADPH <-> D-glycerate + NADP+ in the cytosol. tartronate semialdehyde reductase, NADP (EC 1.1.1.60), encoded by (EFAG_RS11865 or WP_002356274.1) or (EFAG_RS11865 or WP_002356274.1).

Genes: EFAG_RS08085, WP_002356250.1, WP_002357511.1, EFAG_RS07225, WP_002355436.1, EFAG_RS11865, WP_002356274.1